# Methane metabolism - Burkholderia pseudomallei MSHR511
KEGG pathway bpsm00680
Organism: Burkholderia pseudomallei MSHR511 (Prokaryotes > Bacteria > Betaproteobacteria > Burkholderia)
Projected from a reference pathway through KEGG orthologs, so not all of it need apply to this organism.
Class: Metabolism > Energy metabolism

Methane is metabolized principally by methanotrophs and methanogens in the global carbon cycle. Methanotrophs consume methane as the only source of carbon, while methanogens produce methane as a metabolic byproduct. Methylotrophs, which are microorganisms that can obtain energy for growth by oxidizing one-carbon compounds, such as methanol and methane, are situated between methanotrophs and methanogens. Methanogens can obtain energy for growth by converting a limited number of substrates to methane under anaerobic conditions. Three types of methanogenic pathways are known: CO2 to methane, methanol to methane, and acetate to methane. Methanogens use 2-mercaptoethanesulfonate (CoM; coenzyme M) as the terminal methyl carrier in methanogenesis and have four enzymes for CoM biosynthesis. Coenzyme B-Coenzyme M heterodisulfide reductase (Hdr), requiring for the final reaction steps of methanogenic pathway, is divided into two types: cytoplasmic HdrABC in most methanogens and membrane-bound HdrED in Methanosarcina species. In methanotrophs and methyltrophs methane is oxidized to form formaldehyde, which is at the diverging point for further oxidation to CO2 for energy source and assimilation for biosynthesis. There are three pathways that convert formaldehyde to C2 or C3 compounds: serine pathway, ribulose monophosphate pathway, and xylulose monophosphate pathway. The first two pathways are found in prokaryotes and the third is found in yeast. As a special case of methylotrophs, various amines can be used as carbon sources in trimethylamine metabolism.

## Serine biosynthesis, glycerate-3P => serine (module M00020, complete in this genome)
1) 3-Phospho-D-glycerate => 3-Phosphonooxypyruvate. 3-Phospho-D-glycerate + NAD+ <=> 3-Phosphonooxypyruvate + NADH + H+ (R01513, EC 1.1.1.95). Catalysed by D-3-phosphoglycerate dehydrogenase / 2-oxoglutarate reductase: BBQ_2201, BBQ_3269.
2) 3-Phosphonooxypyruvate => O-Phospho-L-serine. O-Phospho-L-serine + 2-Oxoglutarate <=> 3-Phosphonooxypyruvate + L-Glutamate (R04173, EC 2.6.1.52). Catalysed by phosphoserine aminotransferase: serC (BBQ_1113), serC (BBQ_784).
3) O-Phospho-L-serine => L-Serine. O-Phospho-L-serine + H2O <=> L-Serine + Orthophosphate (R00582, EC 3.1.3.3). Catalysed by phosphoserine phosphatase: serB (BBQ_1414), BBQ_3616.

## Formaldehyde assimilation, xylulose monophosphate pathway (module M00344, partly present)
1) Formaldehyde => Glycerone. Reaction R01440. No gene is listed for this step.
2) Glycerone => Glycerone phosphate. ATP + Glycerone <=> ADP + Glycerone phosphate (R01011, EC 2.7.1.29). Catalysed by triose/dihydroxyacetone kinase / FAD-AMP lyase (cyclizing): dak (BBQ_1492).
3) Glycerone phosphate <=> D-Fructose 1,6-bisphosphate. D-Fructose 1,6-bisphosphate <=> Glycerone phosphate + D-Glyceraldehyde 3-phosphate (R01068, EC 4.1.2.13). Catalysed by fructose-bisphosphate aldolase, class II: fba (BBQ_2651).
4) D-Fructose 1,6-bisphosphate => D-Fructose 6-phosphate. D-Fructose 1,6-bisphosphate + H2O <=> D-Fructose 6-phosphate + Orthophosphate (R00762, EC 3.1.3.11). Catalysed by fructose-1,6-bisphosphatase I: BBQ_756.

## Further reactions
  Glycine => L-Serine. 5,10-Methylenetetrahydrofolate + Glycine + H2O <=> Tetrahydrofolate + L-Serine (R00945, EC 2.1.2.1). Catalysed by glycine hydroxymethyltransferase: glyA2 (BBQ_5647), BBQ_553.
  2-Phospho-D-glycerate <=> Phosphoenolpyruvate. 2-Phospho-D-glycerate <=> Phosphoenolpyruvate + H2O (R00658, EC 4.2.1.11). Catalysed by enolase 1/2/3: eno (BBQ_1043).
  Phosphoenolpyruvate => Oxaloacetate. Orthophosphate + Oxaloacetate <=> H2O + Phosphoenolpyruvate + CO2 (R00345, EC 4.1.1.31). Catalysed by phosphoenolpyruvate carboxylase: BBQ_2433.
  Oxaloacetate => (S)-Malate. (S)-Malate + NAD+ <=> Oxaloacetate + NADH + H+ (R00342, EC 1.1.1.37). Catalysed by malate dehydrogenase: mdh (BBQ_4418).
  Acetate <=> Acetyl phosphate. ATP + Acetate <=> ADP + Acetyl phosphate (R00315, EC 2.7.2.1). Catalysed by acetate kinase: ackA (BBQ_4173).
  Acetyl phosphate <=> Acetyl-CoA. Acetyl-CoA + Orthophosphate <=> CoA + Acetyl phosphate (R00230, EC 2.3.1.8). Catalysed by phosphate acetyltransferase: BBQ_4174.
  Acetate <=> Acetyl-CoA. ATP + Acetate + CoA <=> AMP + Diphosphate + Acetyl-CoA (R00235, EC 6.2.1.1). Catalysed by acetyl-CoA synthetase: acs (BBQ_5817), BBQ_5577, BBQ_1985.
  (2R)-3-Sulfolactate => 3-Sulfopyruvate. (2R)-3-Sulfolactate + NAD+ <=> 3-Sulfopyruvate + NADH + H+ (R07136, EC 1.1.1.37). Catalysed by malate dehydrogenase: mdh.
  D-Fructose 6-phosphate => D-Fructose 1,6-bisphosphate. ATP + D-Fructose 6-phosphate <=> ADP + D-Fructose 1,6-bisphosphate (R00756, EC 2.7.1.11). Catalysed by 6-phosphofructokinase 2: BBQ_4172.
  L-Serine => 5,10-Methylenetetrahydromethanopterin. L-Serine + 5,6,7,8-Tetrahydromethanopterin <=> 5,10-Methylenetetrahydromethanopterin + Glycine + H2O (R09099, EC 2.1.2.1). Catalysed by glycine hydroxymethyltransferase: glyA2, BBQ_553.
  2-Phospho-D-glycerate <=> 3-Phospho-D-glycerate (R01518, EC 5.4.2.11). Catalysed by 2,3-bisphosphoglycerate-dependent phosphoglycerate mutase: gpmA (BBQ_2965); 2,3-bisphosphoglycerate-dependent phosphoglycerate mutase: BBQ_406, BBQ_3277.
  Formate => CO2. Formate + NAD+ <=> H+ + CO2 + NADH (R00519, EC 1.17.1.9). Catalysed by formate dehydrogenase major subunit: BBQ_773, BBQ_4477, BBQ_4478; formate dehydrogenase iron-sulfur subunit: fdxH (BBQ_4479), BBQ_774; formate dehydrogenase subunit delta: BBQ_772; formate dehydrogenase subunit gamma: BBQ_4480, BBQ_775.
  Pyruvate => Phosphoenolpyruvate. ATP + Pyruvate + H2O <=> AMP + Phosphoenolpyruvate + Orthophosphate (R00199, EC 2.7.9.2). Catalysed by pyruvate, water dikinase: ppsA (BBQ_1196).
  Formaldehyde => Formate. Formaldehyde + NAD+ + H2O <=> Formate + NADH + H+ (R00604, EC 1.2.1.46). Catalysed by glutathione-independent formaldehyde dehydrogenase: fdhA (BBQ_5649).
  S-(Hydroxymethyl)glutathione => S-Formylglutathione. S-(Hydroxymethyl)glutathione + NAD+ <=> S-Formylglutathione + NADH + H+ (R06983, EC 1.1.1.284). Catalysed by S-(hydroxymethyl)glutathione dehydrogenase / alcohol dehydrogenase: BBQ_2628.
  S-Formylglutathione => Formate. S-Formylglutathione + H2O <=> Formate + Glutathione (R00527, EC 3.1.2.12). Catalysed by S-formylglutathione hydrolase: fghA (BBQ_2627).

## Modules complete in this genome
  Serine biosynthesis, glycerate-3P => serine (M00020)
